Porphyrin and chlorophyll metabolism in Brevibacterium aurantiacum
Subsystem of KBase model GCF_001729525.1, a genome-scale metabolic model of Brevibacterium aurantiacum. It holds 21 reactions and 11 genes.
The model file names no subsystems; reactions are grouped by the subsystem or pathway that their identifiers have in BiGG, VMH, KEGG or MetaCyc, so a group may be only a fragment of its pathway.

1. Uroporphyrinogen I carboxy-lyase, EC 4.1.1.37
   4 H+ + UroporphyrinogenI <=> 4 CO2 + CoproporphyrinogenI  (cytosol)
   Genes: BLSMQ_RS11590

2. 5-aminolevulinate hydro-lyase (adding 5-aminolevulinate and cyclizing; porphobilinogen-forming), EC 4.2.1.24
   2 5-Aminolevulinate => 2 H2O + H+ + Porphobilinogen  (cytosol)
   Genes: BLSMQ_RS05220

3. porphobilinogen:(4-[2-carboxyethyl]-3-[carboxymethyl]pyrrol-2-yl)methyltransferase (hydrolysing), EC 2.5.1.61, 4.3.1.8
   H2O + 4 Porphobilinogen => 4 NH3 + Hydroxymethylbilane  (cytosol)
   Genes: BLSMQ_RS05210

4. Hydroxymethylbilane hydro-lyase(cyclizing), EC 4.2.1.75
   Hydroxymethylbilane <=> H2O + UroporphyrinogenIII  (cytosol)
   Genes: BLSMQ_RS05215

5. Uroporphyrinogen-III carboxy-lyase, EC 4.1.1.37
   4 H+ + UroporphyrinogenIII <=> 4 CO2 + CoproporphyrinogenIII  (cytosol)
   Genes: BLSMQ_RS11590

6. Coproporphyrinogen:oxygen oxidoreductase(decarboxylating), EC 1.3.3.3
   O2 + 2 H+ + CoproporphyrinogenIII <=> 2 H2O + 2 CO2 + ProtoporphyrinogenIX  (cytosol)
   Genes: BLSMQ_RS11340

7. Protoporphyrinogen-IX:oxygen oxidoreductase, EC 1.3.3.4
   3 O2 + 2 ProtoporphyrinogenIX <=> 6 H2O + 2 Protoporphyrin  (cytosol)
   Genes: BLSMQ_RS11585

8. protoheme ferro-lyase (protoporphyrin-forming), EC 4.99.1.1
   Protoporphyrin + Fe2+ <=> Heme + 2 H+  (cytosol)
   Genes: BLSMQ_RS11670

9. protoheme IX farnesyltransferase, EC 2.5.1.-
   H2O + Heme + Farnesyldiphosphate <=> PPi + H+ + hemeO  (cytosol)
   Genes: BLSMQ_RS10790

10. (S)-4-Amino-5-oxopentanoate 4,5-aminomutase, EC 5.4.3.8
   5-Aminolevulinate <=> L-Glutamate1-semialdehyde  (cytosol)
   Genes: BLSMQ_RS05230

11. Fe(II):oxygen oxidoreductase, EC 1.16.3.1
   O2 + 4 H+ + 4 Fe2+ <=> 2 H2O + 4 fe3  (cytosol)
   Genes: BLSMQ_RS07125

12. S-Adenosyl-L-methionine:uroporphyrin-III C-methyltransferase, EC 1.3.1.76
   NAD + Precorrin 2 => NADH + 2 H+ + Sirohydrochlorin  (cytosol)

13. S-Adenosyl-L-methionine:uroporphyrin-III C-methyltransferase, EC 4.99.1.4
   Sirohydrochlorin + Fe2+ => 2 H+ + Siroheme  (cytosol)

14. Nicotinate-nucleotide:dimethylbenzimidazole phospho-D-ribosyltransferase, EC 2.4.2.21
   Nicotinate ribonucleotide + Dimethylbenzimidazole => H+ + Niacin + alpha-Ribazole 5'-phosphate  (cytosol)

15. alpha-ribazole 5-phosphate phosphatase, EC 3.1.3.73
   H2O + alpha-Ribazole 5'-phosphate => Phosphate + alpha-Ribazole  (cytosol)

16. Adenosylcobalamin 5'-phosphate synthase, EC 2.7.8.26
   alpha-Ribazole + Adenosylcobinamide-GDP => H+ + GMP + Calomide  (cytosol)

17. ATP:cobinamide Cobeta-adenosyltransferase, EC 2.5.1.17
   ATP + H+ + Cobinamide => Triphosphate + Adenosyl cobinamide  (cytosol)

18. Adenosyl cobinamide kinase, EC 2.7.1.156
   ATP + Adenosyl cobinamide => ADP + H+ + Adenosyl cobinamide phosphate  (cytosol)

19. Adenosyl cobinamide phosphate guanyltransferase, EC 2.7.7.62
   GTP + Adenosyl cobinamide phosphate => PPi + H+ + Adenosylcobinamide-GDP  (cytosol)

20. L-Glutamate:tRNA(Glu) ligase (AMP-forming), EC 6.1.1.17, 6.1.1.24
   ATP + L-Glutamate + tRNA-Glu => PPi + AMP + H+ + L-Glutamyl-tRNA-Glu  (cytosol)
   Genes: BLSMQ_RS13240

21. L-glutamate-semialdehyde: NADP+ oxidoreductase(L-glutamyl-tRNA(Glu)-forming), EC 1.2.1.70
   NADPH + H+ + L-Glutamyl-tRNA-Glu => NADP + L-Glutamate1-semialdehyde + tRNA-Glu  (cytosol)

Genes: BLSMQ_RS11590, BLSMQ_RS05210, BLSMQ_RS05215, BLSMQ_RS13240, BLSMQ_RS05220, BLSMQ_RS05230, BLSMQ_RS10790, BLSMQ_RS11340, BLSMQ_RS11585, BLSMQ_RS07125, BLSMQ_RS11670